AGORA2 Corynebacterium variabile Mu292: Peptide metabolism
Organism: Corynebacterium variabile Mu292
18 reactions and 6 genes.

reaction | equation | compartment | EC | gene rule | PMID
ALAASP1c: Hydrolysis of L-alanyl-L-aspartate | L-alanyl-L-aspartate + H2O ⇌ L-alanine + L-aspartate | cytosol | 3.4.11.23 | (CVAR292_RS01050 or CVAR292_RS11400) or (CVAR292_RS06685 or CVAR292_RS02745) or CVAR292_RS09075 or CVAR292_RS04645 | -
ALAGLN1c: Hydrolysis of L-alanyl-L-glutamine | L-alanyl-L-glutamine + H2O ⇌ L-alanine + L-glutamine | cytosol | 3.4.11.23 | (CVAR292_RS11400 or CVAR292_RS01050) or (CVAR292_RS02745 or CVAR292_RS06685) or CVAR292_RS09075 or CVAR292_RS04645 | -
ALAGLU1c: Hydrolysis of L-alanyl-L-glutamate | L-alanyl-L-glutamate + H2O ⇌ L-alanine + L-glutamate | cytosol | 3.4.11.23 | (CVAR292_RS11400 or CVAR292_RS01050) or (CVAR292_RS06685 or CVAR292_RS02745) or CVAR292_RS09075 or CVAR292_RS04645 | -
ALAGLY1c: Hydrolysis of L-alanylglycine | L-alanylglycine + H2O ⇌ L-alanine + Glycine | cytosol | 3.4.11.23 | (CVAR292_RS11400 or CVAR292_RS01050) or (CVAR292_RS02745 or CVAR292_RS06685) or CVAR292_RS09075 or CVAR292_RS04645 | -
ALAHIS1c: Hydrolysis of L-alanyl-L-histidine | L-alanyl-L-histidine + H2O ⇌ L-alanine + L-histidine | cytosol | 3.4.11.23 | (CVAR292_RS11400 or CVAR292_RS01050) or (CVAR292_RS06685 or CVAR292_RS02745) or CVAR292_RS09075 or CVAR292_RS04645 | -
ALALEU1c: Hydrolysis of L-alanyl-L-leucine | L-alanyl-L-leucine + H2O ⇌ L-alanine + L-leucine | cytosol | 3.4.11.23 | (CVAR292_RS11400 or CVAR292_RS01050) or (CVAR292_RS06685 or CVAR292_RS02745) or CVAR292_RS09075 or CVAR292_RS04645 | -
ALATHR1c: Hydrolysis of L-alanyl-L-threonine | L-alanyl-L-threonine + H2O ⇌ L-alanine + L-threonine | cytosol | 3.4.11.23 | (CVAR292_RS01050 or CVAR292_RS11400) or (CVAR292_RS02745 or CVAR292_RS06685) or CVAR292_RS09075 or CVAR292_RS04645 | -
METALA1c: Hydrolysis of L-methionyl-L-alanine | H2O + L-methionyl-L-alanine ⇌ L-alanine + L-methionine | cytosol | 3.4.11.23 | (CVAR292_RS01050 or CVAR292_RS11400) or (CVAR292_RS06685 or CVAR292_RS02745) or CVAR292_RS09075 or CVAR292_RS04645 | -
GLYMET1c: Hydrolysis of Glycyl-L-methionine | Glycyl-L-methionine + H2O ⇌ Glycine + L-methionine | cytosol | 3.4.11.23 | (CVAR292_RS01050 or CVAR292_RS11400) or (CVAR292_RS02745 or CVAR292_RS06685) or CVAR292_RS09075 or CVAR292_RS04645 | -
GLYASN1c: Hydrolysis of Glycyl-L-asparagine | Glycyl-L-asparagine + H2O ⇌ L-asparagine + Glycine | cytosol | 3.4.11.23 | (CVAR292_RS11400 or CVAR292_RS01050) or (CVAR292_RS02745 or CVAR292_RS06685) or CVAR292_RS09075 or CVAR292_RS04645 | -
GLYASP1c: Hydrolysis of Glycyl-L-aspartate | Glycyl-L-aspartate + H2O ⇌ L-aspartate + Glycine | cytosol | 3.4.11.23 | (CVAR292_RS01050 or CVAR292_RS11400) or (CVAR292_RS06685 or CVAR292_RS02745) or CVAR292_RS09075 or CVAR292_RS04645 | -
GLYGLN1c: Hydrolysis of Glycyl-L-glutamine | Glycyl-L-glutamine + H2O ⇌ L-glutamine + Glycine | cytosol | 3.4.11.23 | (CVAR292_RS11400 or CVAR292_RS01050) or (CVAR292_RS02745 or CVAR292_RS06685) or CVAR292_RS09075 or CVAR292_RS04645 | -
GLYGLU1c: Hydrolysis of Glycyl-L-glutamate | Glycyl-L-glutamate + H2O ⇌ L-glutamate + Glycine | cytosol | 3.4.11.23 | (CVAR292_RS11400 or CVAR292_RS01050) or (CVAR292_RS06685 or CVAR292_RS02745) or CVAR292_RS09075 or CVAR292_RS04645 | -
GLYLEUHYDROc: Hydrolysis of Glycylleucine | Glycylleucine + H2O ⇌ Glycine + L-leucine | cytosol | 3.4.11.2 | (CVAR292_RS01050 or CVAR292_RS11400) or (CVAR292_RS06685 or CVAR292_RS02745) or CVAR292_RS09075 or CVAR292_RS04645 | -
GLYPHEHYc: Hydrolysis of Glycylphenylalanine | Glycylphenylalanine + H2O ⇌ Glycine + L-phenylalanine | cytosol | 3.4.11.2 | (CVAR292_RS01050 or CVAR292_RS11400) or (CVAR292_RS02745 or CVAR292_RS06685) or CVAR292_RS09075 or CVAR292_RS04645 | -
GLYPROPRO1c: Hydrolysis of Prolylglycine | Glycylproline + H2O ⇌ Glycine + L-proline | cytosol | 3.4.13.18 | (CVAR292_RS01050 or CVAR292_RS11400) or (CVAR292_RS06685 or CVAR292_RS02745) or CVAR292_RS09075 or CVAR292_RS04645 | -
GLYTYR1c: Hydrolysis of Glycyl-L-tyrosine | Glycyl-L-tyrosine + H2O ⇌ Glycine + L-tyrosine | cytosol | 3.4.11.23 | (CVAR292_RS01050 or CVAR292_RS11400) or (CVAR292_RS02745 or CVAR292_RS06685) or CVAR292_RS09075 or CVAR292_RS04645 | -
AMPTASEGC: Gly-Cys aminopeptidase | Gly-Cys + H2O → L-cysteine + Glycine | cytosol | - | (CVAR292_RS01050 or CVAR292_RS11400) or (CVAR292_RS06685 or CVAR292_RS02745) or CVAR292_RS09075 or CVAR292_RS04645 | -